Inositol phosphate metabolism in Helicobacter pylori Hp P 26
Subsystem of AGORA2 Helicobacter pylori Hp P 26, a genome-scale metabolic model of Helicobacter pylori Hp P 26, version 2.01. It holds 3 reactions and 4 genes.
Reactions are grouped by the subsystem they have in other AGORA2 strains.

- ATP + 1D-myo-inositol 1,4,5-trisphosphate(6-) -> ADP + H+ + 1D-myo-inositol 1,3,4,5-tetrakisphosphate(8-) in the cytoplasm. Inositol-1, 4, 5-Trisphosphate 3-Kinase, encoded by AYS55_RS02020 or WP_000833889.1.
- H2O + myo-inositol hexakisphosphate(12-) <-> myo-inositol 1,3,4,5,6-pentakisphosphate(10-) + phosphate in the cytoplasm. myo-Inositol-hexakisphosphate 6-phosphohydrolase, encoded by AYS55_RS06090.
- ATP + 1-phosphatidyl-1D-myo-inositol 4-phosphate(3-) <-> ADP + H+ + phosphatidylinositol 4,5-bisphosphate in the cytoplasm. ATP:1-phosphatidyl-1D-myo-inositol-4-phosphate 5-phosphotransferase, encoded by WP_001164322.1.

Genes: AYS55_RS02020, WP_000833889.1, AYS55_RS06090, WP_001164322.1